AGORA 1.03 Bifidobacterium longum infantis 157F-NC: Starch and sucrose metabolism
Organism: Bifidobacterium longum infantis 157F-NC
20 reactions and 13 genes.

1. 1,4-beta-D-Glucan glucohydrolase (BGLA), EC 3.2.1.21, 3.2.1.74
   cellobiose + Water → 2 D-glucose  (cytosol)
   Genes: 565040.3.peg.1343 or 565040.3.peg.1589 or 565040.3.peg.2008

2. beta-glucosidase (methyl-alpha-D-glucoside) (MADGBG)
   Water + alpha-Methyl-D-glucoside ⇌ D-glucose + methanol  (cytosol)
   Genes: 565040.3.peg.1343 or 565040.3.peg.1589 or 565040.3.peg.2008

3. beta-glucosidase (MBDGBG)
   Water + beta-Methylglucoside ⇌ D-glucose + methanol  (cytosol)
   Genes: 565040.3.peg.1343 or 565040.3.peg.1589 or 565040.3.peg.2008

4. Maltose phosphorylase (MLTP4)
   Maltose + hydrogenphosphate ⇌ beta D-Glucose 1-phosphate + D-glucose  (cytosol)
   Genes: 565040.3.peg.288

5. alpha,alpha-Trehalose:orthophosphate beta-D-glucosyltransferase (TREGLUDR2)
   hydrogenphosphate + Trehalose ⇌ beta D-Glucose 1-phosphate + D-glucose  (cytosol)
   Genes: 565040.3.peg.288

6. 1,4-beta-D-Glucan glucohydrolase, reversible (BGLAr)
   cellobiose + Water ⇌ 2 beta D-glucose  (cytosol)
   Genes: 565040.3.peg.1343 or 565040.3.peg.1589 or 565040.3.peg.1600 or 565040.3.peg.2008

7. Maltodextrin glucosidase (dextrin) (DEXTRINASE)
   Dextrin + 5 Water → 6 D-glucose  (cytosol)
   Genes: 565040.3.peg.1980 or 565040.3.peg.2030

8. beta-fructofuranosidase (FFSD), EC 3.2.1.26
   Water + Sucrose 6-phosphate → D-Fructose + D-Glucose 6-phosphate  (cytosol)
   Genes: 565040.3.peg.1421

9. Glycogen phosphorylase (GLCP3)
   Glycogen + proton + hydrogenphosphate ⇌ D-Glucose 1-phosphate + glycogen(n-1)  (cytosol)
   Genes: 565040.3.peg.39

10. Isomaltose 6-alpha-D-glucanohydrolase (ISOMALT)
   Water + Isomaltose, Brachiose → 2 D-glucose  (cytosol)
   Genes: 565040.3.peg.1980 or 565040.3.peg.2030

11. Amylomaltase (maltotriose) (AMALT1), EC 2.4.1.25
   Maltose + maltotriose → D-glucose + Maltotetraose  (cytosol)
   Genes: 565040.3.peg.109 or 565040.3.peg.1798

12. Amylomaltase (maltotetraose) (AMALT2), EC 2.4.1.25
   Maltose + Maltotetraose → D-glucose + maltopentaose  (cytosol)
   Genes: 565040.3.peg.109 or 565040.3.peg.1798

13. Amylomaltase (maltopentaose) (AMALT3), EC 2.4.1.25
   Maltose + maltopentaose → D-glucose + Maltohexaose  (cytosol)
   Genes: 565040.3.peg.109 or 565040.3.peg.1798

14. Amylomaltase (maltohexaose) (AMALT4), EC 2.4.1.25
   Maltose + Maltohexaose → D-glucose + maltoheptaose  (cytosol)
   Genes: 565040.3.peg.109 or 565040.3.peg.1798

15. Maltodextrin glucosidase (maltoheptaose) (MLTG5), EC 3.2.1.20
   Water + maltoheptaose → D-glucose + Maltohexaose  (cytosol)
   Genes: 565040.3.peg.1980 or 565040.3.peg.2030

16. Maltodextrin glucosidase (maltohexaose) (MLTG4), EC 3.2.1.20
   Water + Maltohexaose → D-glucose + maltopentaose  (cytosol)
   Genes: 565040.3.peg.1980 or 565040.3.peg.2030

17. Maltodextrin glucosidase (maltopentaose) (MLTG3), EC 3.2.1.20, 3.2.1.74
   Water + maltopentaose → D-glucose + Maltotetraose  (cytosol)
   Genes: 565040.3.peg.1980 or 565040.3.peg.2030

18. Maltodextrin glucosidase (maltotetraose) (MLTG2)
   Water + Maltotetraose → D-glucose + maltotriose  (cytosol)
   Genes: 565040.3.peg.1980 or 565040.3.peg.2030

19. Maltodextrin Glucosidase (Maltotriose) (MLTG1), EC 3.2.1.20
   Water + maltotriose → D-glucose + Maltose  (cytosol)
   Genes: 565040.3.peg.1980 or 565040.3.peg.2030

20. Alpha-Glucosidase (MALT), EC 3.2.1.20
   Water + Maltose → 2 D-glucose  (cytosol)
   Genes: 565040.3.peg.107 or 565040.3.peg.114 or 565040.3.peg.1980 or 565040.3.peg.2030